One subsystem of EMBL GEMs Anaerovorax odorimutans DSM 5092, a genome-scale metabolic model of Anaerovorax odorimutans DSM 5092: 3 reactions and 2 genes.
The model file names no subsystems; reactions are grouped by the subsystem or pathway that their identifiers have in BiGG, VMH, KEGG or MetaCyc, so a group may be only a fragment of its pathway.

1. ACP1 FMN, EC 3.1.3.2
   FMN + H2O -> Phosphate + Riboflavin  (cytosol)
   Genes: WP_084146034.1

2. GTP cyclohydrolase II
   GTP + 3 H2O -> Formate + 2 H+ + Diphosphate + 2 5 Diamino 6 hydroxy 4 5 phosphoribosylamino pyrimidine  (cytosol)

3. Diaminohydroxyphosphoribosylaminopyrimidine deaminase
   H+ + H2O + 2 5 Diamino 6 hydroxy 4 5 phosphoribosylamino pyrimidine -> 5-Amino-6-(5'-phosphoribosylamino)uracil + Ammonium  (cytosol)
   Genes: WP_084145857.1

Subsystem: Riboflavin metabolism